One subsystem of Lactobacillus gastricus PS3 (Tjmoutinho/Lactobacillus), a genome-scale metabolic model of Limosilactobacillus gastricus PS3: 3 reactions and 3 genes.
The model file names no subsystems; reactions are grouped by the subsystem or pathway that their identifiers have in BiGG, VMH, KEGG or MetaCyc, so a group may be only a fragment of its pathway.

1. N-Acetyl-beta-alanine amidohydrolase, EC 3.5.1.21
   H2O + N-Acetyl-beta-alanine <=> Acetate + beta-Alanine  (cytosol)
   Genes: 1144300_._3_._peg_._1362

2. beta-alanyl-CoA ammonia-lyase (acryloyl-CoA-forming), EC 4.3.1.6
   beta-Alanyl-CoA <=> NH3 + Acrylyl-CoA  (cytosol)
   Genes: 1144300_._3_._peg_._270

3. L-aspartate 1-carboxy-lyase (beta-alanine-forming), EC 4.1.1.11, 4.1.1.15
   L-Aspartate + H+ => CO2 + beta-Alanine  (cytosol)
   Genes: 1144300_._3_._peg_._1217

Subsystem: beta-Alanine metabolism